# Cardiolipin Biosynthesis CL(i-15:0/18:0/21:0/21:0) (SMP0320750)

Organism: Mus musculus
Category: Metabolite Pathway / Metabolic

## Summary
Cardiolipin (CL) is an important component of the inner mitochondrial membrane where it constitutes about 20% of the total lipid composition. It is essential for the optimal function of numerous enzymes that are involved in mitochondrial energy metabolism (Wikipedia). Cardiolipin biosynthesis occurs mainly in the mitochondria, but there also exists an alternative synthesis route for CDP-diacylglycerol that takes place in the endoplasmic reticulum. This second route may supplement this pathway. All membrane-localized enzymes are coloured dark green in the image. First, dihydroxyacetone phosphate (or glycerone phosphate) from glycolysis is used by the cytosolic enzyme glycerol-3-phosphate dehydrogenase [NAD(+)] to synthesize sn-glycerol 3-phosphate. Second, the mitochondrial outer membrane enzyme glycerol-3-phosphate acyltransferase esterifies an acyl-group to the sn-1 position of sn-glycerol 3-phosphate to form 1-acyl-sn-glycerol 3-phosphate (lysophosphatidic acid or LPA). Third, the enzyme 1-acyl-sn-glycerol-3-phosphate acyltransferase converts LPA into phosphatidic acid (PA or 1,2-diacyl-sn-glycerol 3-phosphate) by esterifying an acyl-group to the sn-2 position of the glycerol backbone. PA is then transferred to the inner mitochondrial membrane to continue cardiolipin synthesis. Fourth, magnesium-dependent phosphatidate cytidylyltransferase catalyzes the conversion of PA into CDP-diacylglycerol. Fifth, CDP-diacylglycerol--glycerol-3-phosphate 3-phosphatidyltransferase synthesizes phosphatidylglycerophosphate (PGP). Sixth, phosphatidylglycerophosphatase and protein-tyrosine phosphatase dephosphorylates PGP to form phosphatidylglycerol (PG). Last, cardiolipin synthase catalyzes the synthesis of cardiolipin by transferring a phosphatidyl group from a second CDP-diacylglycerol to PG. It requires a divalent metal cation cofactor.

## Reactions among these elements
1. Dihydroxyacetone phosphate + NADH => Glycerol 3-phosphate + NAD; enzyme: Glycerol-3-phosphate dehydrogenase [NAD(+)], cytoplasmic (Gpd1)
2. Isopentadecanoyl-CoA + Glycerol 3-phosphate => Coenzyme A + LysoPA(i-15:0/0:0); enzyme: Glycerol-3-phosphate acyltransferase

## Proteins
Glycerol-3-phosphate dehydrogenase [NAD(+)], cytoplasmic (Gpd1, P13707); Glycerol-3-phosphate dehydrogenase [NAD(+)], cytoplasmic (Gpd1, Q5DTS5); 1-Acyl-sn-glycerol-3-phosphate acyltransferase epsilon (Agpat5, Q9D1E8); 1-acyl-sn-glycerol-3-phosphate acyltransferase epsilon (Agpat5, Q8CGN6); Phosphatidate cytidylyltransferase 2 (Cds2, Q99L43); Phosphatidate cytidylyltransferase 2 (Cds2, Q6NSU1); CDP-diacylglycerol--glycerol-3-phosphate 3-phosphatidyltransferase, mitochondrial (Pgs1, Q8BHF7); CDP-diacylglycerol--glycerol-3-phosphate 3-phosphatidyltransferase, mitochondrial (Pgs1, Q8R4R7); Phosphatidylglycerophosphatase and protein-tyrosine phosphatase 1 (Ptpmt1, Q66GT5); Phosphatidylglycerophosphatase and protein-tyrosine phosphatase 1 (Ptpmt1, Q9D622); Glycerol-3-phosphate acyltransferase; Cardiolipin synthase

## Genes in the diagram
Gpam, Crls1

## Metabolites
Coenzyme A; Cytidine monophosphate; Cytidine triphosphate; Dihydroxyacetone phosphate; Glycerol 3-phosphate; Hydrogen Ion; Isopentadecanoyl-CoA; LysoPA(i-15:0/0:0); NAD; NADH; PA(i-15:0/18:0); PG(16:0/16:0); Phosphate; Pyrophosphate; Stearoyl-CoA; Water

## References
PMID 3027100, PMID 3755721, PMID 3015943, PMID 1721057, PMID 16682971, PMID 16141072